AGORA2 Salmonella enterica subsp enterica serovar Enteritidis str 485549 17: Lipopolysaccharide biosynthesis
Organism: Salmonella enterica subsp enterica serovar Enteritidis str 485549 17
30 reactions and 24 genes.

reaction | equation | compartment | EC | gene rule | PMID
3-deoxy-D-manno-octulosonic-acid 8-phosphate synthease, reversible | D-Arabinose 5-phosphate + H2O + Phosphoenolpyruvate <=> 3-Deoxy-D-manno-octulosonate 8-phosphate + phosphate | cytosol | 2.5.1.55 | SEEE4917_RS40435 | -
3-deoxy-manno-octulosonate-8-phosphatase | H2O + 3-Deoxy-D-manno-octulosonate 8-phosphate => 3-Deoxy-D-manno-2-octulosonate + phosphate | cytosol | 3.1.3.45 | SEEE4917_RS26740 | -
3-deoxy-manno-octulosonate cytidylyltransferase | CTP + 3-Deoxy-D-manno-2-octulosonate => CMP-3-deoxy-D-manno-octulosonate + Diphosphate | cytosol | 2.7.7.38 | SEEE4917_RS42225 | -
3-deoxy-D-manno-octulosonic acid transferase | CMP-3-deoxy-D-manno-octulosonate + KDO-lipid IV(A) <=> CMP + H+ + KDO(2)-lipid IV(A) | cytosol | 2.4.99.13 | - | -
Endotoxin Synthesis (lauroyl transferase) | Dodecanoyl-ACP (n-C12:0ACP) + KDO(2)-lipid IV(A) => acyl carrier protein + KDO(2)-lipid IV(A) with laurate | cytosol | 2.3.1.- | SEEE4917_RS41110 or SEEE4917_RS36930 or SEEE4917_RS25905 | -
Endotoxin Synthesis (myristoyl transferase) | KDO(2)-lipid IV(A) with laurate + Myristoyl-ACP (n-C14:0ACP) => acyl carrier protein + KDO(2)-lipid (A) | cytosol | 2.3.1.- | - | -
heptosyltransferase I (LPS core synthesis) | ADP-L-glycero-D-manno-heptose + KDO(2)-lipid (A) => ADP + H+ + heptosyl-kdo2-lipidA | cytosol | 2.4.1.- | SEEE4917_RS42800 | -
heptosyltransferase II (LPS core synthesis) | ADP-L-glycero-D-manno-heptose + heptosyl-kdo2-lipidA => ADP + H+ + heptosyl-heptosyl-kdo2-lipidA | cytosol | 2.4.1.- | SEEE4917_RS42805 | -
LPS heptose kinase I (LPS core synthesis) | ATP + heptosyl-heptosyl-kdo2-lipidA => ADP + H+ + phospho-heptosyl-heptosyl-kdo2-lipidA | cytosol | 2.7.1.166 | SEEE4917_RS42755 | -
heptosyltransferase III (LPS core synthesis) | ADP-L-glycero-D-manno-heptose + phospho-heptosyl-heptosyl-kdo2-lipidA => ADP + H+ + heptosyl-phospho-heptosyl-heptosyl-kdo2-lipidA | cytosol | 2.4.1.- | SEEE4917_RS42745 | -
LPS heptose kinase II (LPS core synthesis) | ATP + heptosyl-phospho-heptosyl-heptosyl-kdo2-lipidA => ADP + H+ + phospho-heptosyl-phospho-heptosyl-heptosyl-kdo2-lipidA | cytosol | 2.7.1.167 | SEEE4917_RS42780 | -
3-deoxy-D-manno-octulosonic acid transferase III (LPS core biosynthesis) | CMP-3-deoxy-D-manno-octulosonate + phospho-heptosyl-phospho-heptosyl-heptosyl-kdo2-lipidA => CMP + H+ + kdo-phospho-heptosyl-phospho-heptosyl-heptosyl-kdo2-lipidA | cytosol | 2.4.99.12 | SEEE4917_RS42785 | -
rhamnosyltransferase I (LPS core biosynthesis) | dTDP-L-rhamnose + kdo-phospho-heptosyl-phospho-heptosyl-heptosyl-kdo2-lipidA => dTDP + H+ + inner core oligosaccharide lipid A (E coli) | cytosol | 2.4.1.- | - | -
glucosyltransferase I (LPS core synthesis) | inner core oligosaccharide lipid A (E coli) + UDPglucose => glucosyl-inner core oligosaccharide lipid A + H+ + UDP | cytosol | 2.4.1.- | SEEE4917_RS42750 | -
galactosyltransferase I (LPS core synthesis) | glucosyl-inner core oligosaccharide lipid A + UDPglucose => galactosyl-glucosyl-inner core oligosaccharide lipid A + H+ + UDP | cytosol | 2.4.1.- | SEEE4917_RS42765 | -
glucosyltransferase II (LPS core synthesis) | galactosyl-glucosyl-inner core oligosaccharide lipid A + UDPglucose => glucosyl-galactosyl-glucosyl-inner core oligosaccharide lipid A + H+ + UDP | cytosol | 2.4.1.- | SEEE4917_RS48405 | -
glucosyltransferase III (LPS core synthesis) | glucosyl-galactosyl-glucosyl-inner core oligosaccharide lipid A + UDPglucose => glucosyl-glucosyl-galactosyl-glucosyl-inner core oligosaccharide lipid A + H+ + UDP | cytosol | 2.4.1.- | - | -
heptosyltransferase IV (LPS core synthesis) | ADP-L-glycero-D-manno-heptose + glucosyl-glucosyl-galactosyl-glucosyl-inner core oligosaccharide lipid A => ADP + core oligosaccharide lipid A + H+ | cytosol | 2.4.1.56 | SEEE4917_RS42790 | -
3-deoxy-D-manno-octulosonic acid transferase | CMP-3-deoxy-D-manno-octulosonate + 2,3,23-Tetrakis(beta-hydroxymyristoyl)-D-glucosaminyl-1,6-beta-D-glucosamine 1,4-bisphosphate => CMP + H+ + KDO-lipid IV(A) | cytosol | 2.4.99.12 | - | -
sedoheptulose 7-phosphate isomerase (reversible) | Sedoheptulose 7-phosphate <=> D-Glycero-D-manno-heptose 7-phosphate | cytosol | 5.3.1.- | - | -
D-glycero-D-manno-heptose 7-phosphate kinase | ATP + D-Glycero-D-manno-heptose 7-phosphate => ADP + D-Glycero-D-manno-heptose 1,7-bisphosphate + H+ | cytosol | 2.7.1.167, 2.7.7.70 | - | -
D-glycero-D-manno-heptose 1,7-bisphosphate phosphatase | D-Glycero-D-manno-heptose 1,7-bisphosphate + H2O => D-Glycero-D-manno-heptose 1-phosphate + phosphate | cytosol | 3.1.3.82, 3.1.3.83 | SEEE4917_RS37960 | -
D-glycero-D-manno-hepose 1-phosphate adenyltransferase | ATP + D-Glycero-D-manno-heptose 1-phosphate + H+ => ADP-D-glycero-D-manno-heptose + Diphosphate | cytosol | 2.7.1.167, 2.7.7.70 | - | -
ADP-D-glycero-D-manno-heptose epimerase | ADP-D-glycero-D-manno-heptose => ADP-L-glycero-D-manno-heptose | cytosol | 5.1.3.20 | SEEE4917_RS42810 | -
dTDP-4-dehydrorhamnose reductase, reversible | dTDP-4-dehydro-6-deoxy-L-mannose(2-) + H+ + NADPH <=> dTDP-L-rhamnose + NADP+ | cytosol | 1.1.1.133 | SEEE4917_RS38620 | -
UDP-3-O-acetylglucosamine deacetylase | H2O + UDP-3-O-(3-hydroxytetradecanoyl)-N-acetylglucosamine => Acetate + UDP-3-O-(3-hydroxytetradecanoyl)-D-glucosamine | cytosol | 3.5.1.108 | SEEE4917_RS27545 | -
UDP-3-O-(3-hydroxymyristoyl)glucosamine acyltransferase | (R)-3-Hydroxytetradecanoyl-[acyl-carrier protein] + UDP-3-O-(3-hydroxytetradecanoyl)-D-glucosamine => acyl carrier protein + H+ + UDP-2,3-bis(3-hydroxytetradecanoyl)glucosamine | cytosol | 2.3.1.191 | SEEE4917_RS37850 | -
Lipid A disaccaride synthase | 2,3-Bis(3-hydroxytetradecanoyl)-beta-D-glucosaminyl 1-phosphate + UDP-2,3-bis(3-hydroxytetradecanoyl)glucosamine => H+ + Lipid A Disaccharide + UDP | cytosol | 2.4.1.182 | SEEE4917_RS37865 | -
Tetraacyldisaccharide 4kinase | ATP + Lipid A Disaccharide => ADP + H+ + 2,3,23-Tetrakis(beta-hydroxymyristoyl)-D-glucosaminyl-1,6-beta-D-glucosamine 1,4-bisphosphate | cytosol | 2.7.1.130 | SEEE4917_RS42240 | -
UDP-sugar hydrolase | H2O + UDP-2,3-bis(3-hydroxytetradecanoyl)glucosamine => 2 H+ + 2,3-Bis(3-hydroxytetradecanoyl)-beta-D-glucosaminyl 1-phosphate + UMP | cytosol | 3.6.1.45 | SEEE4917_RS30865 | -

Genes: SEEE4917_RS42810, SEEE4917_RS41110, SEEE4917_RS36930, SEEE4917_RS25905, SEEE4917_RS42765, SEEE4917_RS42750, SEEE4917_RS48405, SEEE4917_RS37960, SEEE4917_RS42755, SEEE4917_RS42780, SEEE4917_RS42800, SEEE4917_RS42805, SEEE4917_RS42745, SEEE4917_RS42790, SEEE4917_RS42225, SEEE4917_RS26740, SEEE4917_RS40435, SEEE4917_RS37865, SEEE4917_RS42785, SEEE4917_RS38620, SEEE4917_RS42240, SEEE4917_RS37850, SEEE4917_RS27545, SEEE4917_RS30865